One subsystem of AGORA2 Sutterella wadsworthensis HGA0223, a genome-scale metabolic model of Sutterella wadsworthensis HGA0223, version 2.01: 4 reactions and 7 genes.

reaction | equation | compartment | EC | gene rule | PMID
4 hydroxybenzoate carboxy lyase phenol forming | 4-hydroxybenzoate + H+ ⇌ CO2 + Phenol | cytosol | - | I6J16_RS01405 or HMPREF1476_RS08140 | -
Aryl dialkyl phosphate hydrolase | Aryl dialkyl phosphate + H2O ⇌ Dialkyl phosphate + H+ + Phenol | cytosol | - | phnX or HMPREF1476_RS07305 | -
4-Nitrophenyl phosphate phosphohydrolase | 4-nitrophenyl phosphate(2-) + H2O → H+ + phosphate + 4-Hydroxynitrobenzene, p-Nitrophenol | cytosol | 3.1.3.1, 3.1.3.2, 3.1.3.41 | HMPREF1476_RS00195 or I6J16_RS09510 | -
ATP:anthranilate N-adenylyltransferase | anthranilate + ATP ⇌ N-Adenylylanthranilate + Diphosphate | cytosol | - | HMPREF1476_RS07695 | -

Subsystem: Aminobenzoate degradation